# RNA degradation - Bartonella henselae BM1374165
KEGG pathway bhs03018
Organism: Bartonella henselae BM1374165 (Prokaryotes > Bacteria > Alphaproteobacteria > Bartonella)
Projected from a reference pathway through KEGG orthologs, so not all of it need apply to this organism.
Class: Genetic Information Processing > Folding, sorting and degradation

## Genes
invA (BM1374165_00173): dinucleoside polyphosphate hydrolase [K08311; EC 3.6.1.-]
rne (BM1374165_00956): ribonuclease E [K08300; EC 3.1.26.12]
eno (BM1374165_00557): phosphopyruvate hydratase [K01689; EC 4.2.1.11]
pnp (BM1374165_00218): polynucleotide phosphorylase/polyadenylase [K00962; EC 2.7.7.8]
rhlE (BM1374165_01117): ATP-dependent RNA helicase [K11927; EC 5.6.2.7]
vacB (BM1374165_00897): exoribonuclease [K12573; EC 3.1.13.1]
rho (BM1374165_01726): hypothetical protein [K03628]
BM1374165_00964: Putative ribonuclease Jc [K12574; EC 3.1.-.-]
dnaK (BM1374165_00066): molecular chaperone DnaK [K04043]
groEL (BM1374165_01410): chaperonin GroEL [K04077; EC 5.6.1.7]
hfq_1 (BM1374165_00717): RNA-binding protein Hfq [K03666]
hfq_2 (BM1374165_00818): RNA-binding protein Hfq [K03666]
ppk (BM1374165_01031): polyphosphate kinase [K00937; EC 2.7.4.1]
pcnB (BM1374165_01231): tRNA nucleotidyltransferase [K00970; EC 2.7.7.19]
